Pathway: Metabolic pathways - Phalacrocorax carbo (great cormorant) (part 9 of 11)
KEGG pathway pcao01100
Organism: Phalacrocorax carbo (great cormorant) (Eukaryotes > Animals > Birds > other Neoaves)
Genes are placed on KEGG's reference pathway by orthology. The organism may not use every step.

Further reactions
* N-Acylsphingosine <=> Ceramide 1-phosphate. Ceramide 1-phosphate + H2O <=> N-Acylsphingosine + Orthophosphate (R06522, EC 3.1.3.4). Catalysed by phospholipid phosphatase: PLPP2, PLPP3, PLPP1; sphingosine-1-phosphate phosphatase 1: SGPP1; sphingosine-1-phosphate phosphotase 2: SGPP2.
* N-Acylsphingosine <=> Sphingomyelin. N-Acylsphingosine + Phosphatidylcholine <=> Sphingomyelin + 1,2-Diacyl-sn-glycerol (R08969, EC 2.7.8.27). Catalysed by sphingomyelin synthase / ceramide phosphoethanolamine synthase / phosphatidylethanolamine phospholipase C: SGMS1 (104044720), SGMS2 (104048522).
* S-(Hydroxymethyl)glutathione <=> S-Formylglutathione. S-(Hydroxymethyl)glutathione + NAD+ <=> S-Formylglutathione + NADH + H+ (R06983, EC 1.1.1.284). Catalysed by S-(hydroxymethyl)glutathione dehydrogenase / alcohol dehydrogenase: ADH5.
* S-Formylglutathione <=> Formate. S-Formylglutathione + H2O <=> Formate + Glutathione (R00527, EC 3.1.2.12). Catalysed by S-formylglutathione hydrolase: ESD (104043608).
* (GalNAc)2 (GlcA)1 (S)2 <=> DWA-2. G12336 + H2O <=> DWA-2 + N-Acetylgalactosamine 4-sulfate (R07825, EC 3.2.1.35). Catalysed by hyaluronoglucosaminidase: SPAM1, 104041811, HYAL1.
* Dopamine <=> 3,4-Dihydroxyphenylacetaldehyde. Dopamine + H2O + Oxygen <=> 3,4-Dihydroxyphenylacetaldehyde + Ammonia + Hydrogen peroxide (R04300, EC 1.4.3.4). Catalysed by monoamine oxidase: 104041217, 104041218.
* Dopamine <=> 3-Methoxytyramine. S-Adenosyl-L-methionine + Dopamine <=> S-Adenosyl-L-homocysteine + 3-Methoxytyramine (R04301, EC 2.1.1.6). Catalysed by catechol O-methyltransferase: COMT (104047595).
* 3-Methoxytyramine <=> 3-Methoxy-4-hydroxyphenylacetaldehyde. 3-Methoxytyramine + H2O + Oxygen <=> 3-Methoxy-4-hydroxyphenylacetaldehyde + Hydrogen peroxide + Ammonia (R04890, EC 1.4.3.4). Catalysed by monoamine oxidase: 104041217, 104041218.
* Homovanillate <=> 3,4-Dihydroxyphenylacetate. S-Adenosyl-L-methionine + 3,4-Dihydroxyphenylacetate <=> S-Adenosyl-L-homocysteine + Homovanillate (R03304, EC 2.1.1.6). Catalysed by catechol O-methyltransferase: COMT.
* gamma-L-Glutamyl-L-cysteine <=> 5-Oxoproline + L-Cysteine (R02743, EC 4.3.2.9). Catalysed by gamma-glutamylcyclotransferase: GGCT (104041891).
* Propanoate <=> Propanoyl-CoA. ATP + Propanoate + CoA <=> AMP + Diphosphate + Propanoyl-CoA (R00925, EC 6.2.1.1). Catalysed by acetyl-CoA synthetase: ACSS1, ACSS2.
* D-Tagatose 6-phosphate <=> D-Tagatose 1,6-bisphosphate. D-Tagatose 6-phosphate + ATP <=> D-Tagatose 1,6-bisphosphate + ADP (R03236, EC 2.7.1.11). Catalysed by 6-phosphofructokinase 1: PFKP.
* D-Tagatose 6-phosphate <=> D-Tagatose 1,6-bisphosphate. CTP + D-Tagatose 6-phosphate <=> CDP + D-Tagatose 1,6-bisphosphate (R03237, EC 2.7.1.11). Catalysed by 6-phosphofructokinase 1: PFKP.
* D-Tagatose 6-phosphate <=> D-Tagatose 1,6-bisphosphate. UTP + D-Tagatose 6-phosphate <=> UDP + D-Tagatose 1,6-bisphosphate (R03238, EC 2.7.1.11). Catalysed by 6-phosphofructokinase 1: PFKP.
* D-Tagatose 6-phosphate <=> D-Tagatose 1,6-bisphosphate. ITP + D-Tagatose 6-phosphate <=> IDP + D-Tagatose 1,6-bisphosphate (R03239, EC 2.7.1.11). Catalysed by 6-phosphofructokinase 1: PFKP.
* D-myo-Inositol 1,4,5-trisphosphate <=> 1D-myo-Inositol 1,4-bisphosphate. D-myo-Inositol 1,4,5-trisphosphate + H2O <=> 1D-myo-Inositol 1,4-bisphosphate + Orthophosphate (R03394, EC 3.1.3.56). Catalysed by inositol polyphosphate 5-phosphatase INPP5A: INPP5A; inositol polyphosphate 5-phosphatase INPP5J/K: INPP5K.
* myo-Inositol 4-phosphate <=> myo-Inositol. myo-Inositol 4-phosphate + H2O <=> myo-Inositol + Orthophosphate (R01186, EC 3.1.3.25). Catalysed by myo-inositol-1(or 4)-monophosphatase: IMPA1, IMPA2.
* 1D-myo-Inositol 1,3,4,5-tetrakisphosphate <=> 1D-myo-Inositol 1,3,4-trisphosphate. ATP + 1D-myo-Inositol 1,3,4-trisphosphate <=> ADP + 1D-myo-Inositol 1,3,4,5-tetrakisphosphate (R03428, EC 2.7.1.159). Catalysed by inositol-1,3,4-trisphosphate 5/6-kinase / inositol-tetrakisphosphate 1-kinase: ITPK1.
* D-myo-Inositol 1,4,5-trisphosphate <=> 1D-myo-Inositol 1,4,5,6-tetrakisphosphate. ATP + D-myo-Inositol 1,4,5-trisphosphate <=> ADP + 1D-myo-Inositol 1,4,5,6-tetrakisphosphate (R05800, EC 2.7.1.151). Catalysed by inositol-polyphosphate multikinase: IPMK.
* 1D-myo-Inositol 1,4,5,6-tetrakisphosphate <=> 1D-myo-Inositol 1,3,4,5,6-pentakisphosphate. ATP + 1D-myo-Inositol 1,4,5,6-tetrakisphosphate <=> ADP + 1D-myo-Inositol 1,3,4,5,6-pentakisphosphate (R05801, EC 2.7.1.151). Catalysed by inositol-polyphosphate multikinase: IPMK.
* 4-Aminobutyraldehyde <=> 4-Aminobutanoate. 4-Aminobutyraldehyde + NADP+ + H2O <=> 4-Aminobutanoate + NADPH + H+ (R01986, EC 1.2.1.3). Catalysed by aldehyde dehydrogenase (NAD+): ALDH3A2, ALDH2; aldehyde dehydrogenase family 9 member A1: ALDH9A1; aldehyde dehydrogenase family 7 member A1: ALDH7A1.
* 4-Aminobutyraldehyde <=> 4-Aminobutanoate. 4-Aminobutyraldehyde + NAD+ + H2O <=> 4-Aminobutanoate + NADH + H+ (R02549, EC 1.2.1.3). Catalysed by aldehyde dehydrogenase (NAD+): ALDH3A2, ALDH2; aldehyde dehydrogenase family 9 member A1: ALDH9A1; aldehyde dehydrogenase family 7 member A1: ALDH7A1.
* Putrescine <=> N-Acetylputrescine. Acetyl-CoA + Putrescine <=> CoA + N-Acetylputrescine (R01154, EC 2.3.1.57). Catalysed by diamine N-acetyltransferase: SAT1 (104044088).
* Spermidine <=> Spermine. S-Adenosylmethioninamine + Spermidine <=> 5'-Methylthioadenosine + Spermine (R02869, EC 2.5.1.22). Catalysed by spermine synthase: SMS (104039521).
* L-Noradrenaline <=> 3,4-Dihydroxymandelaldehyde. L-Noradrenaline + H2O + Oxygen <=> 3,4-Dihydroxymandelaldehyde + Ammonia + Hydrogen peroxide (R02532, EC 1.4.3.4). Catalysed by monoamine oxidase: 104041217, 104041218.
* 3,4-Dihydroxymandelaldehyde <=> L-Adrenaline. L-Adrenaline + H2O + Oxygen <=> 3,4-Dihydroxymandelaldehyde + Methylamine + Hydrogen peroxide (R02919, EC 1.4.3.4). Catalysed by monoamine oxidase: 104041217, 104041218.
* L-Adrenaline <=> L-Metanephrine. S-Adenosyl-L-methionine + L-Adrenaline <=> S-Adenosyl-L-homocysteine + L-Metanephrine (R02920, EC 2.1.1.6). Catalysed by catechol O-methyltransferase: COMT.
* L-Metanephrine <=> 3-Methoxy-4-hydroxyphenylglycolaldehyde. L-Metanephrine + H2O + Oxygen <=> 3-Methoxy-4-hydroxyphenylglycolaldehyde + Hydrogen peroxide + Methylamine (R04894, EC 1.4.3.4). Catalysed by monoamine oxidase: 104041217, 104041218.
* 3,4-Dihydroxymandelaldehyde <=> 3,4-Dihydroxyphenylethyleneglycol. 3,4-Dihydroxyphenylethyleneglycol + NAD+ <=> 3,4-Dihydroxymandelaldehyde + NADH + H+ (R04880, EC 1.1.1.1). Catalysed by S-(hydroxymethyl)glutathione dehydrogenase / alcohol dehydrogenase: ADH5; alcohol dehydrogenase 1/7: 104042654, 104042655.
* 3,4-Dihydroxyphenylethyleneglycol <=> 3-Methoxy-4-hydroxyphenylethyleneglycol. S-Adenosyl-L-methionine + 3,4-Dihydroxyphenylethyleneglycol <=> S-Adenosyl-L-homocysteine + 3-Methoxy-4-hydroxyphenylethyleneglycol (R04881, EC 2.1.1.6). Catalysed by catechol O-methyltransferase: COMT.
* 3,4-Dihydroxymandelate <=> 3-Methoxy-4-hydroxymandelate. S-Adenosyl-L-methionine + 3,4-Dihydroxymandelate <=> S-Adenosyl-L-homocysteine + 3-Methoxy-4-hydroxymandelate (R04887, EC 2.1.1.6). Catalysed by catechol O-methyltransferase: COMT.
* L-Noradrenaline <=> L-Normetanephrine. S-Adenosyl-L-methionine + L-Noradrenaline <=> S-Adenosyl-L-homocysteine + L-Normetanephrine (R02534, EC 2.1.1.6). Catalysed by catechol O-methyltransferase: COMT.
* L-Normetanephrine <=> 3-Methoxy-4-hydroxyphenylglycolaldehyde. L-Normetanephrine + H2O + Oxygen <=> 3-Methoxy-4-hydroxyphenylglycolaldehyde + Ammonia + Hydrogen peroxide (R04893, EC 1.4.3.4). Catalysed by monoamine oxidase: 104041217, 104041218.
* 3'-Phosphoadenylyl sulfate <=> Adenylyl sulfate. 3'-Phosphoadenylyl sulfate + H2O <=> Adenylyl sulfate + Orthophosphate (R00508, EC 3.1.3.7). Catalysed by 3'(2'), 5'-bisphosphate nucleotidase: BPNT1 (104041904); Golgi-resident PAP phosphatase: BPNT2 (104043970).
* D-Galactose <=> Galactitol. D-Galactose + NADH + H+ <=> Galactitol + NAD+ (R01093, EC 1.1.1.21). Catalysed by aldehyde reductase: 104041977, AKR1B1, 104044053, 104047492, 104048169.
* D-Galactose <=> Galactitol. D-Galactose + NADPH + H+ <=> Galactitol + NADP+ (R01095, EC 1.1.1.21). Catalysed by aldehyde reductase: 104041977, AKR1B1, 104044053, 104047492, 104048169.
* UDP-alpha-D-galactose <=> Lactose. UDP-alpha-D-galactose + D-Glucose <=> UDP + Lactose (R00503, EC 2.4.1.22). Catalysed by beta-1,4-galactosyltransferase 1: B4GALT1; beta-1,4-galactosyltransferase 2: B4GALT2.
* Lactose <=> alpha-D-Glucose + D-Galactose. Lactose + H2O <=> alpha-D-Glucose + D-Galactose (R01678, EC 3.2.1.108, 3.2.1.23). Catalysed by lactase-phlorizin hydrolase: LCT (104053764); beta-galactosidase: GLB1.
* Raffinose <=> Sucrose. Raffinose + H2O <=> D-Galactose + Sucrose (R01103, EC 3.2.1.22). Catalysed by alpha-galactosidase: GLA (104050826).
* Melibiose <=> D-Glucose. Melibiose + H2O <=> D-Galactose + D-Glucose (R01101, EC 3.2.1.22). Catalysed by alpha-galactosidase: GLA.
* D-Gal alpha 1->6D-Gal alpha 1->6D-Glucose <=> D-Galactose. D-Gal alpha 1->6D-Gal alpha 1->6D-Glucose + H2O <=> D-Galactose + Melibiose (R05549, EC 3.2.1.22). Catalysed by alpha-galactosidase: GLA.
* Raffinose <=> Stachyose. Stachyose + H2O <=> Raffinose + D-Galactose (R03634, EC 3.2.1.22). Catalysed by alpha-galactosidase: GLA.
* 1-Alkyl-2-acylglycerol <=> 1-Alkyl-2-acylglycerophosphoethanolamine. CDP-ethanolamine + 1-Alkyl-2-acylglycerol <=> CMP + 1-Alkyl-2-acylglycerophosphoethanolamine (R06364, EC 2.7.8.1). Catalysed by ethanolaminephosphotransferase: 104039838, SELENOI; choline/ethanolamine phosphotransferase: 104048960.
* sn-Glycerol 3-phosphate <=> Glycerone phosphate. sn-Glycerol 3-phosphate + NAD+ <=> Glycerone phosphate + NADH + H+ (R00842, EC 1.1.1.8). Catalysed by glycerol-3-phosphate dehydrogenase (NAD+): GPD1L (104040091), 104046397, GPD1 (104048215).
* sn-Glycerol 3-phosphate <=> Glycerol. ATP + Glycerol <=> ADP + sn-Glycerol 3-phosphate (R00847, EC 2.7.1.30). Catalysed by glycerol kinase: GK (104044452).
* sn-Glycerol 3-phosphate <=> Glycerone phosphate. sn-Glycerol 3-phosphate + FAD <=> Glycerone phosphate + FADH2 (R00848, EC 1.1.5.3). Catalysed by glycerol-3-phosphate dehydrogenase: GPD2 (104049388).
* Acylglycerone phosphate <=> O-Alkylglycerone phosphate. Acylglycerone phosphate + Long-chain alcohol <=> O-Alkylglycerone phosphate + Long-chain acid anion (R04311, EC 2.5.1.26). Catalysed by alkyldihydroxyacetonephosphate synthase: AGPS (104053389).
* 1-Alkyl-2-acetyl-sn-glycerol <=> 2-Acetyl-1-alkyl-sn-glycero-3-phosphocholine. CDP-choline + 1-Alkyl-2-acetyl-sn-glycerol <=> CMP + 2-Acetyl-1-alkyl-sn-glycero-3-phosphocholine (R04321, EC 2.7.8.2). Catalysed by diacylglycerol cholinephosphotransferase: CHPT1; choline/ethanolamine phosphotransferase: 104048960.
* 2-Acetyl-1-alkyl-sn-glycero-3-phosphocholine <=> 1-Organyl-2-lyso-sn-glycero-3-phosphocholine. Acetyl-CoA + 1-Organyl-2-lyso-sn-glycero-3-phosphocholine <=> CoA + 2-Acetyl-1-alkyl-sn-glycero-3-phosphocholine (R03437, EC 2.3.1.67). Catalysed by lysophosphatidylcholine acyltransferase / lyso-PAF acetyltransferase: LPCAT2 (104047226), LPCAT1 (104053899).
* 1-Organyl-2-lyso-sn-glycero-3-phosphocholine <=> 1-Radyl-2-acyl-sn-glycero-3-phosphocholine. Acyl-CoA + 1-Organyl-2-lyso-sn-glycero-3-phosphocholine <=> CoA + 1-Radyl-2-acyl-sn-glycero-3-phosphocholine (R03438, EC 2.3.1.23). Catalysed by lysophosphatidylcholine acyltransferase / lyso-PAF acetyltransferase: LPCAT2, LPCAT1.
* 1-Organyl-2-lyso-sn-glycero-3-phosphocholine <=> 1-Radyl-2-acyl-sn-glycero-3-phosphocholine. 1-Radyl-2-acyl-sn-glycero-3-phosphocholine + H2O <=> 1-Organyl-2-lyso-sn-glycero-3-phosphocholine + Carboxylate (R07387, EC 3.1.1.4). Catalysed by secretory phospholipase A2: PLA2G12A, PLA2G12B, PLA2G1B, 104052371; cytosolic phospholipase A2: 104042136, 104042137, 104042382, 104042383, 104046958, 104046959, 104048736; calcium-independent phospholipase A2: PLA2G6.
* 2-Acetyl-1-alkyl-sn-glycero-3-phosphocholine <=> 1-Organyl-2-lyso-sn-glycero-3-phosphocholine. 2-Acetyl-1-alkyl-sn-glycero-3-phosphocholine + H2O <=> 1-Organyl-2-lyso-sn-glycero-3-phosphocholine + Acetate (R04452, EC 3.1.1.47). Catalysed by platelet-activating factor acetylhydrolase: PLA2G7 (104050526); platelet-activating factor acetylhydrolase IB subunit alpha: PAFAH1B1 (104050202); platelet-activating factor acetylhydrolase IB subunit beta/gamma: PAFAH1B2 (104042044).
* 1,2-Diacyl-sn-glycerol <=> Phosphatidate. ATP + 1,2-Diacyl-sn-glycerol <=> ADP + Phosphatidate (R02240, EC 2.7.1.107). Catalysed by diacylglycerol kinase (ATP): DGKB (104041531), DGKZ (104045134), DGKD (104045421), DGKE (104047271), DGKQ (104048282), 104050768.
* N-Acetyl-D-glucosamine 6-phosphate <=> D-Glucosamine 6-phosphate. N-Acetyl-D-glucosamine 6-phosphate + H2O <=> D-Glucosamine 6-phosphate + Acetate (R02059, EC 3.5.1.25). Catalysed by N-acetylglucosamine-6-phosphate deacetylase: AMDHD2 (104047367).
* cis-4-Hydroxy-D-proline <=> 1-Pyrroline-4-hydroxy-2-carboxylate. cis-4-Hydroxy-D-proline + Oxygen <=> 1-Pyrroline-4-hydroxy-2-carboxylate + Hydrogen peroxide (R04221, EC 1.4.3.3). Catalysed by D-amino-acid oxidase: DAO.
* 3-(Methylthio)propanoate <=> 1,2-Dihydroxy-5-(methylthio)pent-1-en-3-one. 1,2-Dihydroxy-5-(methylthio)pent-1-en-3-one + Oxygen <=> 3-(Methylthio)propanoate + Formate + CO (R07363, EC 1.13.11.53). Catalysed by 1,2-dihydroxy-3-keto-5-methylthiopentene dioxygenase: ADI1.
* Phytic acid <=> 1-Diphosinositol pentakisphosphate. ATP + Phytic acid <=> ADP + 1-Diphosinositol pentakisphosphate (R05799, EC 2.7.4.24). Catalysed by inositol-hexakisphosphate/diphosphoinositol-pentakisphosphate 1-kinase: PPIP5K1 (104043469), PPIP5K2 (104049230).
* 1-Diphosinositol pentakisphosphate <=> 1D-myo-Inositol 1,5-bis(diphosphate) 2,3,4,6-tetrakisphosphate. ATP + 1-Diphosinositol pentakisphosphate <=> ADP + 1D-myo-Inositol 1,5-bis(diphosphate) 2,3,4,6-tetrakisphosphate (R10548, EC 2.7.4.21). Catalysed by inositol-hexakisphosphate 5-kinase: IP6K2 (104042353), IP6K3 (104050517), IP6K1 (104050903).
* Phytic acid <=> 5-PP-InsP5. ATP + Phytic acid <=> ADP + 5-PP-InsP5 (R09087, EC 2.7.4.21). Catalysed by inositol-hexakisphosphate 5-kinase: IP6K2, IP6K3, IP6K1.
* 5-PP-InsP5 <=> 1D-myo-Inositol 1,5-bis(diphosphate) 2,3,4,6-tetrakisphosphate. ATP + 5-PP-InsP5 <=> ADP + 1D-myo-Inositol 1,5-bis(diphosphate) 2,3,4,6-tetrakisphosphate (R08964, EC 2.7.4.24). Catalysed by inositol-hexakisphosphate/diphosphoinositol-pentakisphosphate 1-kinase: PPIP5K1, PPIP5K2.
* Calcidiol <=> Secalciferol. Calcidiol + 2 Reduced adrenal ferredoxin + 2 H+ + Oxygen <=> Secalciferol + 2 Oxidized adrenal ferredoxin + H2O (R09516, EC 1.14.15.16). Catalysed by vitamin D3 24-hydroxylase: 104039545.
* Calcitriol <=> Calcitetrol. Calcitriol + 2 Reduced adrenal ferredoxin + 2 H+ + Oxygen <=> Calcitetrol + 2 Oxidized adrenal ferredoxin + H2O (R09515, EC 1.14.15.16). Catalysed by vitamin D3 24-hydroxylase: 104039545.
* 1-Acylglycerol <=> 1-Acyl-sn-glycerol 3-phosphate. ATP + 1-Acylglycerol <=> ADP + 1-Acyl-sn-glycerol 3-phosphate (R02757, EC 2.7.1.94). Catalysed by acylglycerol kinase: AGK (104045557).
* 1-Acylglycerol <=> 1,2-Diacyl-sn-glycerol. Acyl-CoA + 1-Acylglycerol <=> CoA + 1,2-Diacyl-sn-glycerol (R03755, EC 2.3.1.22). Catalysed by 2-acylglycerol O-acyltransferase 2: MOGAT2 (104044912); 2-acylglycerol O-acyltransferase 1: MOGAT1 (104048244).
* 1-Acylglycerol <=> 1,2-Diacyl-sn-glycerol. 2,3-Dehydroacyl-CoA + 1-Acylglycerol <=> CoA + 1,2-Diacyl-sn-glycerol (R03756, EC 2.3.1.22). Catalysed by 2-acylglycerol O-acyltransferase 2: MOGAT2; 2-acylglycerol O-acyltransferase 1: MOGAT1.
* Lactosylceramide <=> Globotriaosylceramide. H2O + Globotriaosylceramide <=> D-Galactose + Lactosylceramide (R05961, EC 3.2.1.22). Catalysed by alpha-galactosidase: GLA.
* Globotriaosylceramide <=> Globoside. H2O + Globoside <=> N-Acetyl-D-galactosamine + Globotriaosylceramide (R05963, EC 3.2.1.52). Catalysed by hexosaminidase: HEXB.
* Globoside <=> Galactosylgloboside. UDP-D-galactose + Globoside <=> UDP + Galactosylgloboside (R05964, EC 2.4.1.-). Catalysed by beta-1,3-galactosyltransferase 5: B3GALT5.
* Galactosylgloboside <=> Monosialylgalactosylgloboside. CMP-N-acetylneuraminate + Galactosylgloboside <=> CMP + Monosialylgalactosylgloboside (R05967, EC 2.4.3.2). Catalysed by beta-galactoside alpha-2,3-sialyltransferase (sialyltransferase 4A): ST3GAL1; beta-galactoside alpha-2,3-sialyltransferase (sialyltransferase 4B): ST3GAL2.
* Monosialylgalactosylgloboside <=> V3(NeuAc)2-Gb5Cer. Monosialylgalactosylgloboside + CMP-N-acetylneuraminate <=> V3(NeuAc)2-Gb5Cer + CMP (R13175, EC 2.4.3.8). Catalysed by alpha-N-acetylneuraminate alpha-2,8-sialyltransferase (sialyltransferase 8A): ST8SIA1.
* Globoside <=> IV4-alpha-Gal-Gb4Cer. UDP-D-galactose + Globoside <=> UDP + IV4-alpha-Gal-Gb4Cer (R11376, EC 2.4.1.228). Catalysed by lactosylceramide 4-alpha-galactosyltransferase: A4GALT, 104052768.
* IV4-alpha-Gal-Gb4Cer <=> NORint. UDP-N-acetyl-D-galactosamine + IV4-alpha-Gal-Gb4Cer <=> UDP + NORint (R11379, EC 2.4.1.79). Catalysed by galactosylgalactosylglucosylceramide beta-D-acetylgalactosaminyltransferase: B3GALNT1.
* NORint <=> NOR2 antigen. UDP-D-galactose + NORint <=> UDP + NOR2 antigen (R11377, EC 2.4.1.228). Catalysed by lactosylceramide 4-alpha-galactosyltransferase: A4GALT, 104052768.
* GM1 <=> GD1a. CMP-N-acetylneuraminate + GM1 <=> CMP + GD1a (R05942, EC 2.4.3.2). Catalysed by beta-galactoside alpha-2,3-sialyltransferase (sialyltransferase 4A): ST3GAL1; beta-galactoside alpha-2,3-sialyltransferase (sialyltransferase 4B): ST3GAL2.
* GD1a <=> GT1a. CMP-N-acetylneuraminate + GD1a <=> CMP + GT1a (R05943, EC 2.4.3.-). Catalysed by alpha-N-acetyl-neuraminate alpha-2,8-sialyltransferase (sialyltransferase 8E): ST8SIA5, 104053428.
* GM2 <=> GM1. GM1 + H2O <=> GM2 + D-Galactose (R06010, EC 3.2.1.23). Catalysed by beta-galactosidase: GLB1.
* GM3 <=> GM2. GM2 + H2O <=> GM3 + N-Acetyl-D-galactosamine (R06004, EC 3.2.1.52). Catalysed by hexosaminidase: HEXB.
* GD1b <=> GT1b. CMP-N-acetylneuraminate + GD1b <=> CMP + GT1b (R05949, EC 2.4.3.2). Catalysed by beta-galactoside alpha-2,3-sialyltransferase (sialyltransferase 4A): ST3GAL1; beta-galactoside alpha-2,3-sialyltransferase (sialyltransferase 4B): ST3GAL2.
* GT1b <=> GQ1b. CMP-N-acetylneuraminate + GT1b <=> CMP + GQ1b (R05950, EC 2.4.99.-). Catalysed by alpha-N-acetyl-neuraminate alpha-2,8-sialyltransferase (sialyltransferase 8E): ST8SIA5, 104053428.
* Choline phosphate <=> Choline. Choline phosphate + H2O <=> Choline + Orthophosphate (R06871, EC 3.1.3.75). Catalysed by phosphoethanolamine/phosphocholine phosphatase: PHOSPHO1 (104049683).
* Phosphatidylethanolamine <=> Phosphatidate. Phosphatidylethanolamine + H2O <=> Ethanolamine + Phosphatidate (R02051, EC 3.1.4.4). Catalysed by phospholipase D1/2: PLD1; phospholipase D3/4: PLD4, PLD3.
* Phosphatidylethanolamine <=> Phosphatidylserine. Phosphatidylethanolamine + L-Serine <=> Phosphatidylserine + Ethanolamine (R07376, EC 2.7.8.29). Catalysed by phosphatidylserine synthase 2: PTDSS2 (104047552).
* CDP-diacylglycerol <=> Phosphatidylglycerophosphate. CDP-diacylglycerol + sn-Glycerol 3-phosphate <=> CMP + Phosphatidylglycerophosphate (R01801, EC 2.7.8.5). Catalysed by CDP-diacylglycerol---glycerol-3-phosphate 3-phosphatidyltransferase: PGS1 (104051937).
* CDP-diacylglycerol + Phosphatidylglycerol <=> Cardiolipin. Phosphatidylglycerol + CDP-diacylglycerol <=> Cardiolipin + CMP (R02030, EC 2.7.8.41). Catalysed by cardiolipin synthase (CMP-forming): CRLS1 (104040125).
* D-Glucose 6-phosphate <=> D-Glucose. ATP + D-Glucose <=> ADP + D-Glucose 6-phosphate (R00299, EC 2.7.1.1). Catalysed by hexokinase: HK1, 104046345, HKDC1.
* D-Glucose 6-phosphate <=> D-Glucose. D-Glucose 6-phosphate + H2O <=> D-Glucose + Orthophosphate (R00303, EC 3.1.3.9). Catalysed by glucose-6-phosphatase: G6PC2.
* D-Glucose 6-phosphate <=> D-Fructose 6-phosphate (R00771, EC 5.3.1.9). Catalysed by glucose-6-phosphate isomerase: GPI.
* D-Ornithine <=> 5-Amino-2-oxopentanoic acid. D-Ornithine + H2O + Oxygen <=> 5-Amino-2-oxopentanoic acid + Ammonia + Hydrogen peroxide (R02457, EC 1.4.3.3). Catalysed by D-amino-acid oxidase: DAO.
* Lactosylceramide <=> Glucosylceramide. Lactosylceramide + H2O <=> Glucosylceramide + D-Galactose (R03355, EC 3.2.1.23). Catalysed by beta-galactosidase: GLB1.
* Asialo-GM1 <=> GM1b. CMP-N-acetylneuraminate + Asialo-GM1 <=> CMP + GM1b (R05957, EC 2.4.3.2). Catalysed by beta-galactoside alpha-2,3-sialyltransferase (sialyltransferase 4A): ST3GAL1; beta-galactoside alpha-2,3-sialyltransferase (sialyltransferase 4B): ST3GAL2.
* GM1b <=> GD1c. CMP-N-acetylneuraminate + GM1b <=> CMP + GD1c (R05958). Catalysed by alpha-N-acetyl-neuraminate alpha-2,8-sialyltransferase (sialyltransferase 8E): ST8SIA5, 104053428.
* Lactosylceramide <=> Lactosylceramide sulfate. 3'-Phosphoadenylyl sulfate + Lactosylceramide <=> Adenosine 3',5'-bisphosphate + Lactosylceramide sulfate (R12960, EC 2.8.2.11). Catalysed by galactosylceramide sulfotransferase: GAL3ST1.
* Lactosylceramide sulfate <=> Gangliotriaosylceramide-II3 sulfate. Gangliotriaosylceramide-II3 sulfate + H2O <=> Lactosylceramide sulfate + N-Acetyl-D-galactosamine (R12963, EC 3.2.1.52). Catalysed by hexosaminidase: HEXB.
* Lactosylceramide <=> Lactosylceramide sulfate. Lactosylceramide sulfate + H2O <=> Lactosylceramide + Sulfate (R12961, EC 3.1.6.8). Catalysed by arylsulfatase A: ARSA.
* Glutathione <=> Cys-Gly. Glutathione + H2O <=> Cys-Gly + L-Glutamate (R00494, EC 3.4.19.13). Catalysed by gamma-glutamyltranspeptidase / glutathione hydrolase: GGT7 (104047797); gamma-glutamyltranspeptidase / glutathione hydrolase / leukotriene-C4 hydrolase: GGT1 (104039927), GGT5 (104050546).
* Cys-Gly <=> Glycine + L-Cysteine. Cys-Gly + H2O <=> L-Cysteine + Glycine (R00899, EC 3.4.11.1). Catalysed by cytosol aminopeptidase: LAP3 (104049492).
* Glutathione <=> (5-L-Glutamyl)-L-amino acid. Glutathione + L-Amino acid <=> Cys-Gly + (5-L-Glutamyl)-L-amino acid (R01262, EC 2.3.2.2). Catalysed by gamma-glutamyltranspeptidase / glutathione hydrolase: GGT7; gamma-glutamyltranspeptidase / glutathione hydrolase / leukotriene-C4 hydrolase: GGT1, GGT5.
* (5-L-Glutamyl)-L-amino acid <=> 5-Oxoproline. (5-L-Glutamyl)-L-amino acid <=> 5-Oxoproline + L-Amino acid (R03749, EC 4.3.2.9). Catalysed by gamma-glutamylcyclotransferase: GGCT.
* Glutathione <=> R-S-Glutathione. RX + Glutathione <=> Halide + R-S-Glutathione (R03522, EC 2.5.1.18). Catalysed by glutathione S-transferase: 104040024, GSTO1 (104040363), 104043558, MGST1 (104043875), 104043877, GSTT4 (104044518), 104045853, 104047761, MGST2 (104049116), MGST3 (104051485); prostaglandin-H2 D-isomerase / glutathione transferase: HPGDS (104048627); glutathione S-transferase kappa 1: GSTK1 (104039508); glutathione transferase: LANCL1 (104043834).
* R-S-Glutathione <=> R-S-Cysteinylglycine. R-S-Glutathione + H2O <=> R-S-Cysteinylglycine + L-Glutamate (R03916, EC 2.3.2.2). Catalysed by gamma-glutamyltranspeptidase / glutathione hydrolase: GGT7; gamma-glutamyltranspeptidase / glutathione hydrolase / leukotriene-C4 hydrolase: GGT1, GGT5.
* R-S-Cysteinylglycine <=> S-Substituted L-cysteine. R-S-Cysteinylglycine + H2O <=> S-Substituted L-cysteine + Glycine (R04951, EC 3.4.11.1). Catalysed by cytosol aminopeptidase: LAP3.
* Glutathione disulfide <=> Glutathione. 2 Glutathione + NADP+ <=> Glutathione disulfide + NADPH + H+ (R00115, EC 1.8.1.7). Catalysed by glutathione reductase (NADPH): 104046815, GSR (104052314).
* Glutathione <=> 5-Oxoproline + Cys-Gly. Glutathione <=> Cys-Gly + 5-Oxoproline (R11861, EC 4.3.2.7). Catalysed by glutathione-specific gamma-glutamylcyclotransferase: CHAC1 (104049651), CHAC2 (104052174).
* Glutathione disulfide <=> Glutathione. Hydrogen peroxide + 2 Glutathione <=> Glutathione disulfide + 2 H2O (R00274, EC 1.11.1.9). Catalysed by glutathione peroxidase: GPX7 (104040528), GPX8 (104042622).
* Glutathione disulfide <=> Glutathione. Insulin + 2 Glutathione <=> Reduced insulin + Glutathione disulfide (R02824, EC 1.8.4.2). Catalysed by protein-disulfide reductase (glutathione): TXNDC12 (104049481).
* Glutathione disulfide <=> Glutathione. Protein dithiol + Glutathione disulfide <=> Protein disulfide + 2 Glutathione (R03915, EC 1.8.4.2). Catalysed by protein-disulfide reductase (glutathione): TXNDC12.
* Glutathione disulfide <=> Glutathione. 2 Glutathione + ROOH <=> Glutathione disulfide + H2O + ROH (R12578, EC 1.11.1.27). Catalysed by peroxiredoxin 6: PRDX6.
* Lc4Cer <=> 3'-isoLM1. CMP-N-acetylneuraminate + Lc4Cer <=> CMP + 3'-isoLM1 (R06153, EC 2.4.3.6). Catalysed by beta-galactoside alpha-2,3-sialyltransferase (sialyltransferase 4C): ST3GAL4 (104045606).
* 3'-isoLM1 <=> Fuc-3'-isoLM1. GDP-L-fucose + 3'-isoLM1 <=> GDP + Fuc-3'-isoLM1 (R06165, EC 2.4.1.65). Catalysed by galactoside 3(4)-fucosyltransferase 3: 104052442.
* IV2Fuc-Lc4Cer <=> IV2Fuc,III4Fuc-Lc4Cer. GDP-L-fucose + IV2Fuc-Lc4Cer <=> GDP + IV2Fuc,III4Fuc-Lc4Cer (R06163, EC 2.4.1.65). Catalysed by galactoside 3(4)-fucosyltransferase 3: 104052442.
* Type IB glycolipid <=> BLeb glycolipid. GDP-L-fucose + Type IB glycolipid <=> GDP + BLeb glycolipid (R06164, EC 2.4.1.65). Catalysed by galactoside 3(4)-fucosyltransferase 3: 104052442.
* Paragloboside <=> nLc5Cer. UDP-N-acetyl-D-glucosamine + Paragloboside <=> UDP + nLc5Cer (R05975, EC 2.4.1.149). Catalysed by N-acetyllactosaminide beta-1,3-N-acetylglucosaminyltransferase: B3GNT2 (104044953); beta-1,3-N-acetylglucosaminyltransferase 4: B3GNT4 (104041276).
* nLc5Cer <=> nLc6Cer. UDP-D-galactose + nLc5Cer <=> UDP + nLc6Cer (R06033, EC 2.4.1.-). Catalysed by beta-1,4-galactosyltransferase 1: B4GALT1; beta-1,4-galactosyltransferase 3: B4GALT3; beta-1,4-galactosyltransferase 4: B4GALT4.
* Type II B antigen <=> III3,IV2Fuca,IV3Gala-nLc4-Cer. Type II B antigen + GDP-L-fucose <=> III3,IV2Fuca,IV3Gala-nLc4-Cer + GDP (R13174, EC 2.4.1.65). Catalysed by galactoside 3(4)-fucosyltransferase 3: 104052442.
* IV2Fuc-nLc4Cer <=> III3,IV2Fuc-nLc4Cer. GDP-L-fucose + IV2Fuc-nLc4Cer <=> GDP + III3,IV2Fuc-nLc4Cer (R06095, EC 2.4.1.152, 2.4.1.65). Catalysed by galactoside 3(4)-fucosyltransferase 3: 104052442; 4-galactosyl-N-acetylglucosaminide 3-alpha-L-fucosyltransferase: FUT9 (104042174).
* Paragloboside <=> III3Fuc-nLc4Cer. GDP-L-fucose + Paragloboside <=> GDP + III3Fuc-nLc4Cer (R06025, EC 2.4.1.152, 2.4.1.65). Catalysed by galactoside 3(4)-fucosyltransferase 3: 104052442; 4-galactosyl-N-acetylglucosaminide 3-alpha-L-fucosyltransferase: FUT9.
* Paragloboside <=> IV4Gala-nLc4-Cer. UDP-D-galactose + Paragloboside <=> UDP + IV4Gala-nLc4-Cer (R11375, EC 2.4.1.228). Catalysed by lactosylceramide 4-alpha-galactosyltransferase: A4GALT, 104052768.
* Paragloboside <=> PX2. UDP-N-acetyl-D-galactosamine + Paragloboside <=> UDP + PX2 (R11378, EC 2.4.1.79). Catalysed by galactosylgalactosylglucosylceramide beta-D-acetylgalactosaminyltransferase: B3GALNT1.
* Dolichyl diphosphate <=> Dolichyl phosphate. Dolichyl diphosphate + H2O <=> Dolichyl phosphate + Orthophosphate (R01004, EC 3.6.1.43). Catalysed by dolichyldiphosphatase: DOLPP1 (104043539).
* Peptide <=> L-Proline. Peptide + H2O <=> L-Proline + Peptide (R00135, EC 3.4.11.5). Catalysed by cytosol aminopeptidase: LAP3.
* Pyridoxal <=> Pyridoxal phosphate. Pyridoxal phosphate + H2O <=> Pyridoxal + Orthophosphate (R00173, EC 3.1.3.74). Catalysed by pyridoxal phosphate phosphatase PHOSPHO2: PHOSPHO2.
* P1,P3-Bis(5'-adenosyl) triphosphate <=> ADP. P1,P3-Bis(5'-adenosyl) triphosphate + H2O <=> ADP + AMP (R00187, EC 3.6.1.29). Catalysed by ectonucleotide pyrophosphatase/phosphodiesterase family member 4: ENPP4 (104049421).
* L-Asparagine <=> L-Aspartate. L-Asparagine + H2O <=> L-Aspartate + Ammonia (R00485, EC 3.5.1.1). Catalysed by L-asparaginase / beta-aspartyl-peptidase: ASRGL1 (104053158).
* L-Asparagine <=> L-Aspartate. ATP + L-Aspartate + L-Glutamine + H2O <=> AMP + Diphosphate + L-Asparagine + L-Glutamate (R00578, EC 6.3.5.4). Catalysed by asparagine synthase (glutamine-hydrolysing): ASNS (104044047).
* ITP <=> IDP. ITP + H2O <=> IDP + Orthophosphate (R00719, EC 3.6.1.5). Catalysed by apyrase: ENTPD1, ENTPD8, ENTPD3, 104051740, 104051749.
* IDP <=> IMP. IDP + H2O <=> IMP + Orthophosphate (R00961, EC 3.6.1.5, 3.6.1.6). Catalysed by apyrase: ENTPD1, ENTPD8, ENTPD3, 104051740, 104051749; ectonucleoside triphosphate diphosphohydrolase 5/6: ENTPD6, ENTPD5; soluble calcium-activated nucleotidase 1: CANT1; ectonucleoside triphosphate diphosphohydrolase 4: ENTPD4.
* ITP <=> IMP. ITP + H2O <=> IMP + Diphosphate (R00720, EC 3.6.1.66). Catalysed by XTP/dITP diphosphohydrolase: ITPA.
* ITP <=> IDP. ATP + IDP <=> ADP + ITP (R00722, EC 2.7.4.6). Catalysed by nucleoside-diphosphate kinase: 104039592, NME1, NME7, NME3, NME6; adenylate/nucleoside-diphosphate kinase: AK9.
* Ethanol <=> Acetaldehyde. Ethanol + NADP+ <=> Acetaldehyde + NADPH + H+ (R00746, EC 1.1.1.2). Catalysed by alcohol dehydrogenase (NADP+): AKR1A1.
* Ethanol <=> Acetaldehyde. Ethanol + NAD+ <=> Acetaldehyde + NADH + H+ (R00754, EC 1.1.1.1). Catalysed by S-(hydroxymethyl)glutathione dehydrogenase / alcohol dehydrogenase: ADH5; alcohol dehydrogenase 1/7: 104042654, 104042655.
